ROS detoxification in Homo sapiens
Subsystem of blankName (saracardoso/Metabolic_Models), a genome-scale metabolic model of Homo sapiens. It holds 10 reactions and 4 genes.

1. MAR03960, EC 1.15.1.1
   2 H+ + 2 O2- -> H2O2 + O2  (cytosol)
   Genes: SOD3 or SOD2 or SOD1
   Evidence: PMID 17603022, 6240978, 7876265
   KEGG R00275; MetaNetX MNXR104498

2. MAR03980, EC 1.11.1.6
   2 H2O2 -> 2 H2O + O2  (cytosol)
   Genes: CAT
   Evidence: PMID 12054464, 1657986
   Rhea 20310, 20309; KEGG R00009; MetaNetX MNXR96455

3. MAR03982, EC 1.11.1.6
   2 H2O2 -> 2 H2O + O2  (mitochondria)
   Genes: CAT
   Evidence: PMID 12054464, 1657986
   Rhea 20310, 20309; KEGG R00009; MetaNetX MNXR96455

4. MAR04767, EC 2.4.1.95
   bilirubin + bilirubin-bisglucuronoside -> 2 bilirubin-monoglucuronoside  (endoplasmic reticulum)
   KEGG R00062; MetaNetX MNXR106368

5. MAR06608
   hydroxide -> hydroxyl radical  (cytosol) Closed in the default model.

6. MAR08409, EC 1.15.1.1
   2 H+ + 2 O2- -> H2O2 + O2  (extracellular)
   Genes: SOD3
   Rhea 20697, 20696; KEGG R00275; MetaNetX MNXR104498

7. MAR08410, EC 1.15.1.1
   2 H+ + 2 O2- -> H2O2 + O2  (mitochondria)
   Genes: SOD2
   KEGG R00275; MetaNetX MNXR104498

8. MAR08413, EC 1.15.1.1
   2 H+ + 2 O2- -> H2O2 + O2  (nucleus)
   Genes: SOD1
   Rhea 20697, 20696; KEGG R00275; MetaNetX MNXR104498

9. MAR08415, EC 1.15.1.1
   2 H+ + 2 O2- -> H2O2 + O2  (peroxisome)
   Genes: SOD1
   Rhea 20697, 20696; KEGG R00275; MetaNetX MNXR104498

10. Catalase
   2 H2O2 -> 2 H2O + O2  (endoplasmic reticulum)
   Rhea 20310, 20309